Aminoacyl-tRNA biosynthesis in Clostridium botulinum (strain 230613 / Type F)
Subsystem of Path2Models BMID000000142743, a genome-scale metabolic model of Clostridium botulinum (strain 230613 / Type F). It holds 24 reactions and 28 genes.
The model assigns no subsystems; reactions are grouped by the KEGG pathway of their KEGG reaction, so a group may be only a fragment of its pathway. Arrows are two-way because the pipeline did not curate directions.

1. selenophosphate:L-seryl-tRNASec selenium transferase, EC 2.9.1.1
   H(+) + phosphate + L-selenocysteinyl-tRNA(Sec) ⇌ selenophosphate + L-seryl-tRNA(Sec)  (intracellular)
   Genes: CBF_3021
   KEGG R08219

2. L-serine:tRNASec ligase (AMP-forming), EC 6.1.1.11
   H(+) + ATP + L-serine + tRNA(Sec) ⇌ diphosphate(3-) + AMP + L-seryl-tRNA(Sec)  (intracellular)
   Genes: CBF_0021 or CBF_0559
   KEGG R08218

3. L-glutamate:tRNA(Glu) ligase (AMP-forming), EC 6.1.1.17, 6.1.1.24
   ATP + L-glutamate + tRNA(Glu) ⇌ diphosphate(3-) + AMP + L-glutamyl-tRNA(Glu)  (intracellular)
   Genes: CBF_1155
   KEGG R05578

4. Glu-tRNA(Gln):L-glutamine amido-ligase(ADP-forming), EC 6.3.5.7
   H2O + ATP + L-glutamine zwitterion + L-glutamyl-tRNA(Glu) ⇌ 2 H(+) + ADP + L-glutamate + Gln-tRNA(Gln) + phosphate  (intracellular)
   Genes: CBF_3417 or CBF_3418 or CBF_3419
   KEGG R03905

5. Asp-tRNA(Asn):L-glutamine amido-ligase (ADP-forming), EC 6.3.5.6
   H2O + ATP + L-glutamine zwitterion + L-aspartyl-tRNA(Asn) ⇌ 2 H(+) + ADP + L-glutamate + Asn-tRNA(Asn) + phosphate  (intracellular)
   Genes: CBF_3417 or CBF_3418 or CBF_3419
   KEGG R04212

6. L-Asparagine:tRNA(Asn) ligase (AMP-forming), EC 6.1.1.22
   H(+) + diphosphate(3-) + AMP + Asn-tRNA(Asn) ⇌ L-asparagine zwitterion + ATP + tRNA(Asn)  (intracellular)
   Genes: CBF_0646
   KEGG R03648

7. L-Aspartate:tRNAAsp ligase (AMP-forming), EC 6.1.1.-, 6.1.1.23
   ATP + L-aspartate(1-) + tRNA(Asn) ⇌ diphosphate(3-) + AMP + L-aspartyl-tRNA(Asn)  (intracellular)
   Genes: CBF_1071
   KEGG R03647

8. L-Aspartate:tRNA(Asp) ligase (AMP-forming), EC 6.1.1.12, 6.1.1.23
   ATP + L-aspartate(1-) + tRNA(Asp) ⇌ diphosphate(3-) + AMP + L-aspartyl-tRNA(Asn)  (intracellular)
   Genes: CBF_3102 or CBF_1071
   KEGG R05577

9. L-Isoleucine:tRNA(Ile) ligase (AMP-forming), EC 6.1.1.5
   H(+) + diphosphate(3-) + AMP + L-isoleucyl-tRNA(Ile) ⇌ L-isoleucine zwitterion + ATP + tRNA(Ile)  (intracellular)
   Genes: CBF_0127
   KEGG R03656

10. L-Histidine:tRNA(His) ligase (AMP-forming), EC 6.1.1.21
   H(+) + diphosphate(3-) + AMP + L-histidyl-tRNA(His) ⇌ L-histidine zwitterion + ATP + tRNA(His)  (intracellular)
   Genes: CBF_3103
   KEGG R03655

11. L-Phenylalanine:tRNA(Ala) ligase (AMP-forming), EC 6.1.1.20
   H(+) + diphosphate(3-) + AMP + L-phenylalanyl-tRNA(Phe) ⇌ ATP + tRNA(Phe) + L-phenylalanine  (intracellular)
   Genes: CBF_3177 or CBF_3178
   KEGG R03660

12. L-Arginine:tRNA(Arg) ligase (AMP-forming), EC 6.1.1.19
   2 H(+) + diphosphate(3-) + AMP + Arg-tRNA(Arg) ⇌ ATP + L-argininium(1+) + tRNA(Arg)  (intracellular)
   Genes: CBF_1135
   KEGG R03646

13. L-Cysteine:tRNA(Cys) ligase (AMP-forming), EC 6.1.1.16
   H(+) + ATP + L-cysteine zwitterion + tRNA(Cys) ⇌ diphosphate(3-) + AMP + L-cysteinyl-tRNA(Cys)  (intracellular)
   Genes: CBF_3674
   KEGG R03650

14. glycine:tRNA(Gly) ligase (AMP-forming), EC 6.1.1.14
   H(+) + diphosphate(3-) + AMP + glycyl-tRNA(Gly) ⇌ glycine + ATP + tRNA(Gly)  (intracellular)
   Genes: CBF_3701
   KEGG R03654

15. L-Serine:tRNA(Ser) ligase (AMP-forming), EC 6.1.1.11
   H(+) + diphosphate(3-) + AMP + L-seryl-tRNA(Ser) ⇌ ATP + L-serine + tRNA(Ser)  (intracellular)
   Genes: CBF_0021 or CBF_0559
   KEGG R03662

16. L-Methionine:tRNAMet ligase (AMP-forming), EC 6.1.1.10
   H(+) + diphosphate(3-) + AMP + Met-tRNA(Met) ⇌ ATP + L-methionine zwitterion + tRNA(Met)  (intracellular)
   Genes: CBF_0105
   KEGG R03659

17. L-Valine:tRNAVal ligase (AMP-forming), EC 6.1.1.9
   H(+) + diphosphate(3-) + AMP + L-valyl-tRNA(Val) ⇌ L-valine zwitterion + ATP + tRNA(Val)  (intracellular)
   Genes: CBF_3217
   KEGG R03665

18. L-Lysine:tRNALys ligase (AMP-forming), EC 6.1.1.6
   H(+) + ATP + L-lysinium(1+) + MNXM95609 ⇌ diphosphate(3-) + AMP + L-lysyl-tRNA(Lys)  (intracellular)
   Genes: CBF_3702
   KEGG R03658

19. L-Leucine:tRNA(Leu) ligase (AMP-forming), EC 6.1.1.4
   H(+) + diphosphate(3-) + AMP + Leu-tRNA(Leu) ⇌ L-leucine zwitterion + ATP + tRNA(Leu)  (intracellular)
   Genes: CBF_0218
   KEGG R03657

20. L-Threonine:tRNA(Thr) ligase (AMP-forming), EC 6.1.1.3
   H(+) + diphosphate(3-) + AMP + L-threonyl-tRNA(Thr) ⇌ L-threonine zwitterion + ATP + tRNA(Thr)  (intracellular)
   Genes: CBF_3186
   KEGG R03663

21. L-Tryptophan -tRNA(Trp) ligase (AMP-forming), EC 6.1.1.2
   H(+) + diphosphate(3-) + AMP + L-tryptophyl-tRNA(Trp) ⇌ ATP + tRNA(Trp) + L-tryptophan zwitterion  (intracellular)
   Genes: CBF_3485
   KEGG R03664

22. L-Tyrosine:tRNA(Tyr) ligase (AMP-forming), EC 6.1.1.1
   H(+) + diphosphate(3-) + AMP + L-tyrosyl-tRNA(Tyr) ⇌ ATP + L-tyrosine zwitterion + tRNA(Tyr)  (intracellular)
   Genes: CBF_1260 or CBF_3477
   KEGG R02918

23. L-proline:tRNA(Pro) ligase (AMP-forming), EC 6.1.1.15
   H(+) + diphosphate(3-) + AMP + L-prolyl-tRNA(Pro) ⇌ L-proline + ATP + tRNA(Pro)  (intracellular)
   Genes: CBF_3499 or CBF_3676
   KEGG R03661

24. 10-Formyltetrahydrofolate:L-methionyl-tRNA N-formyltransferase, EC 2.1.2.9
   (6S)-5,6,7,8-tetrahydrofolate + N-formylmethionyl-tRNA(fMet) ⇌ 10-formyltetrahydrofolate(2-) + Met-tRNA(Met)  (intracellular)
   Genes: CBF_2561
   KEGG R03940